Lactobacillus plantarum strain CNW10 (Tjmoutinho/Lactobacillus): Retinol metabolism
Organism: Lactiplantibacillus plantarum
4 reactions and 6 genes.
The model file names no subsystems; reactions are grouped by the subsystem or pathway that their identifiers have in BiGG, VMH, KEGG or MetaCyc, so a group may be only a fragment of its pathway.

1. Palmitoyl-CoA:retinol O-acyltransferase, EC 2.3.1.76
   Palmitoyl-CoA + Retinol <-> CoA + Retinol palmitate  (cytosol)
   Genes: 1590_._202_._peg_._472

2. Acyl-CoA:retinol O-acyltransferase, EC 2.3.1.76
   Retinol + Acyl-CoA <-> CoA + H+ + Retinyl ester  (cytosol)
   Genes: 1590_._202_._peg_._472

3. Retinol:NAD+ oxidoreductase, EC 1.1.1.1, 1.1.1.105
   NAD + Retinol <-> NADH + H+ + Retinal  (cytosol)
   Genes: 1590_._202_._peg_._1796 or 1590_._202_._peg_._2120 or 1590_._202_._peg_._2615 or 1590_._202_._peg_._2862 or 1590_._202_._peg_._2993

4. Palmitoyl-CoA:retinol O-acyltransferase, EC 2.3.1.76
   Palmitoyl-CoA + 11-cis-Retinol <-> CoA + 11-cis-Retinyl palmitate  (cytosol)
   Genes: 1590_._202_._peg_._472